One subsystem of Lactobacillus rhamnosus strain Lr071 (Tjmoutinho/Lactobacillus), a genome-scale metabolic model of Lacticaseibacillus rhamnosus: 8 reactions and 8 genes.
The model file names no subsystems; reactions are grouped by the subsystem or pathway that their identifiers have in BiGG, VMH, KEGG or MetaCyc, so a group may be only a fragment of its pathway.

1. (R)-Glycerate:NAD+ oxidoreductase, EC 1.1.1.60
   NAD + Glycerate ⇌ NADH + H+ + Tartronate semialdehyde  (cytosol)
   Genes: 47715__SBML_DOT]SBML_DOT__peg_._3290 or 47715__SBML_DOT]SBML_DOT__peg_._3290

2. (R)-Glycerate:NADP+ oxidoreductase, EC 1.1.1.60
   NADP + Glycerate ⇌ NADPH + H+ + Tartronate semialdehyde  (cytosol)
   Genes: 47715__SBML_DOT]SBML_DOT__peg_._3290 or 47715__SBML_DOT]SBML_DOT__peg_._3290

3. glycine synthase, EC 1.4.4.2, 1.8.1.4, 2.1.2.10
   NAD + Glycine + Tetrahydrofolate ⇌ NADH + CO2 + NH3 + 5-10-Methylenetetrahydrofolate  (cytosol)
   Genes: 47715__SBML_DOT]SBML_DOT__peg_._2846

4. 4-hydroxy-2-oxoglutarate glyoxylate-lyase (pyruvate-forming), EC 4.1.3.16, 4.1.3.42
   4-Hydroxy-2-oxoglutarate ⇌ Pyruvate + Glyoxalate  (cytosol)
   Genes: ((47715__SBML_DOT]SBML_DOT__peg_._1471 or 47715__SBML_DOT]SBML_DOT__peg_._1479) and 47715__SBML_DOT]SBML_DOT__peg_._1479) or 47715__SBML_DOT]SBML_DOT__peg_._1479

5. Glycolate:NADP+ oxidoreductase, EC 1.1.1.26, 1.1.1.79
   NADP + Glycolate ⇌ NADPH + Glyoxalate + H+  (cytosol)
   Genes: 47715__SBML_DOT]SBML_DOT__peg_._2257 and 47715__SBML_DOT]SBML_DOT__peg_._2257

6. Glycolate:NAD+ oxidoreductase, EC 1.1.1.26, 1.1.1.29, 1.1.99.14
   NAD + Glycolate ⇌ NADH + Glyoxalate + H+  (cytosol)
   Genes: (47715__SBML_DOT]SBML_DOT__peg_._2257 and 47715__SBML_DOT]SBML_DOT__peg_._2257) or 47715__SBML_DOT]SBML_DOT__peg_._2257

7. 2-Phosphoglycolate phosphohydrolase, EC 3.1.3.18
   H2O + 2-Phosphoglycolate → Phosphate + Glycolate  (cytosol)
   Genes: 47715__SBML_DOT]SBML_DOT__peg_._2751

8. hydroxypyruvate carboxy-lyase (glycolaldehyde-forming), EC 4.1.1.40
   H+ + Hydroxypyruvate ⇌ CO2 + Glycolaldehyde  (cytosol)
   Genes: 47715__SBML_DOT]SBML_DOT__peg_._2993 or 47715__SBML_DOT]SBML_DOT__peg_._2994

Subsystem: Glyoxylate and dicarboxylate metabolism